Pathway: Teichoic acid biosynthesis - Klebsiella pneumoniae subsp. pneumoniae KPNIH24
KEGG pathway kph00552
Organism: Klebsiella pneumoniae subsp. pneumoniae KPNIH24 (Prokaryotes > Bacteria > Enterobacteria > Klebsiella)
Genes are placed on KEGG's reference pathway by orthology. The organism may not use every step.
Class: Metabolism > Glycan biosynthesis and metabolism

[Reactions]
  di-trans,poly-cis-Undecaprenyl diphosphate => di-trans,poly-cis-Undecaprenyl phosphate. di-trans,poly-cis-Undecaprenyl diphosphate + H2O <=> di-trans,poly-cis-Undecaprenyl phosphate + Orthophosphate (R05627, EC 3.6.1.27). Catalysed by undecaprenyl-diphosphatase: KPNIH24_05940; undecaprenyl-diphosphatase: KPNIH24_20230.
  UDP-N-acetyl-D-glucosamine + di-trans,poly-cis-Undecaprenyl phosphate => N-Acetyl-alpha-D-glucosaminyl-diphospho-ditrans,octacis-undecaprenol. UDP-N-acetyl-D-glucosamine + di-trans,poly-cis-Undecaprenyl phosphate <=> N-Acetyl-alpha-D-glucosaminyl-diphospho-ditrans,octacis-undecaprenol + UMP (R12859, EC 2.7.8.33). Catalysed by UDP-GlcNAc:undecaprenyl-phosphate/decaprenyl-phosphate GlcNAc-1-phosphate transferase: KPNIH24_00705.
